AGORA2 Salmonella enterica subsp enterica serovar Enteritidis str CDC 2010K 1575: Glutamate metabolism
Organism: Salmonella enterica subsp enterica serovar Enteritidis str CDC 2010K 1575
9 reactions and 14 genes.

- D-Glutamate <=> L-glutamate in the cytosol. glutamate racemase (EC 5.1.1.3), encoded by 886725.3.284.peg. MetaNetX MNXR31606.
- 2-Oxoglutarate + L-alanine <=> L-glutamate + Pyruvate in the cytosol. L-Alanine Transaminase (EC 2.6.1.2), encoded by 886725.3.866.peg. Rhea 19456; KEGG R00258; MetaNetX MNXR95698.
- ATP + L-glutamate + Ammonium => ADP + L-glutamine + H+ + phosphate in the cytosol. Glutamine Synthetase (EC 6.3.1.2), encoded by 886725.3.422_18.peg. Rhea 16172; KEGG R00253; MetaNetX MNXR100024.
- L-glutamine + H2O => L-glutamate + Ammonium in the cytosol. glutaminase (EC 1.4.1.13, 1.4.7.1, 3.5.1.2, 3.5.1.38, 4.3.3.6, 6.3.4.2, 6.3.5.2, 6.3.5.4, 6.3.5.5), encoded by 886725.3.4530.peg. Rhea 15892; KEGG R00256; MetaNetX MNXR100030.
- 2 L-glutamate + NADP+ <=> 2-Oxoglutarate + L-glutamine + H+ + NADPH in the cytosol. L-Glutamate:NADP+ oxidoreductase (transaminating) (EC 1.4.1.13), encoded by SEEE1575_RS33295 and (SEEE1575_RS42750 or SEEE1575_RS27440 or SEEE1575_RS33290). MetaNetX MNXR31609.
- 4-Aminobutanoate + 2-Oxoglutarate => L-glutamate + Succinic semialdehyde in the cytosol. 4-aminobutyrate transaminase (EC 2.6.1.19), encoded by SEEE1575_RS35970.
- 2-Oxoglutarate + L-glutamine + H+ + NADH => 2 L-glutamate + NAD+ in the cytosol. glutamate synthase (NADH2) (EC 1.4.1.13), encoded by 886725.3.1995_2.peg or 886725.3.1996_1.peg or 886725.3.740_2.peg. MetaNetX MNXR31608.
- 1-Pyrroline-5-carboxylate + 2 H2O + NAD+ => L-glutamate + H+ + NADH in the cytosol. 1-pyrroline-5-carboxylate dehydrogenase (EC 1.5.1.12), encoded by SEEE1575_RS47285 or SEEE1575_RS40565. MetaNetX MNXR69619.
- L-Glutamate 5-semialdehyde + H2O + NAD+ => L-glutamate + 2 H+ + NADH in the cytosol. 1-pyrroline-5-carboxylate dehydrogenase (EC 1.5.1.12), encoded by SEEE1575_RS40565 or SEEE1575_RS47285. MetaNetX MNXR32297.